Model Exported from COBRA Toolbox (hongzhonglu/yeast_GEM_multi_omics_analysis): Transport [c, ce]
Organism: Saccharomyces cerevisiae S288C
31 reactions and 8 genes.

reaction | equation | compartment | EC | gene rule | PMID
r_1543: (1->3)-beta-D-glucan transport | (1->3)-beta-D-glucan (s_0001) <=> (1->3)-beta-D-glucan (s_0002) | cytoplasm | - | - | -
r_1684: choline transport | choline (s_0511) <=> choline (s_0512) | cytoplasm | - | HNM1 [YGL077C] or PNS1 [YOR161C] | -
r_3601: ATP transport, cytoplasm-cell envelope | ATP (s_0434) <=> ATP (s_2856) | cytoplasm | - | - | -
r_3602: ADP transport, cytoplasm-cell envelope | ADP (s_0394) <=> ADP (s_3324) | cytoplasm | - | - | -
r_3603: H+ transport, cytoplasm-cell envelope | H+ (s_0794) <=> H+ (s_0793) | cytoplasm | - | - | -
r_3604: H2O transport, cytoplasm-cell envelope | H2O (s_0803) <=> H2O (s_3449) | cytoplasm | - | AQY2 [YLL052C] or YLL053C or AQY1 [YPR192W] | -
r_3605: phosphate transport, cytoplasm-cell envelope | phosphate (s_1322) <=> phosphate (s_3536) | cytoplasm | - | PHO87 [YCR037C] or PHO90 [YJL198W] or PHO84 [YML123C] | -
r_3608: palmitate transport, cell envelope-cytoplasm | palmitate (s_3463) <=> palmitate (s_1286) | cytoplasm | - | - | -
r_3609: palmitoleate transport, cell envelope-cytoplasm | palmitoleate (s_3451) <=> palmitoleate (s_1293) | cytoplasm | - | - | -
r_3610: stearate transport, cell envelope-cytoplasm | stearate (s_3464) <=> stearate (s_1449) | cytoplasm | - | - | -
r_3611: oleate transport, cell envelope-cytoplasm | oleate (s_3459) <=> oleate (s_1260) | cytoplasm | - | - | -
r_3612: icosanoyl-CoA transport, cell envelope-cytoplasm | icosanoyl-CoA (s_2861) <=> icosanoyl-CoA (s_2878) | cytoplasm | - | - | -
r_3613: docosanoyl-CoA transport, cell envelope-cytoplasm | docosanoyl-CoA (s_2863) <=> docosanoyl-CoA (s_2880) | cytoplasm | - | - | -
r_3614: tetracosanoyl-CoA transport, cell envelope-cytoplasm | tetracosanoyl-CoA (s_2865) <=> tetracosanoyl-CoA (s_1479) | cytoplasm | - | - | -
r_3615: hexacosanoyl-CoA transport, cell envelope-cytoplasm | hexacosanoyl-CoA (s_2867) <=> hexacosanoyl-CoA (s_0816) | cytoplasm | - | - | -
r_3616: 1-phosphatidyl-1D-myo-inositol 4,5-bisphosphate (1-16:0, 2-16:1) transport, cell envelope-cytoplasm | 1-phosphatidyl-1D-myo-inositol 4,5-bisphosphate (1-16:0, 2-16:1) (s_3408) <=> 1-phosphatidyl-1D-myo-inositol 4,5-bisphosphate (1-16:0, 2-16:1) (s_3496) | cytoplasm | - | - | -
r_3617: 1-phosphatidyl-1D-myo-inositol 4,5-bisphosphate (1-16:1, 2-16:1) transport, cell envelope-cytoplasm | 1-phosphatidyl-1D-myo-inositol 4,5-bisphosphate (1-16:1, 2-16:1) (s_3409) <=> 1-phosphatidyl-1D-myo-inositol 4,5-bisphosphate (1-16:1, 2-16:1) (s_3499) | cytoplasm | - | - | -
r_3618: 1-phosphatidyl-1D-myo-inositol 4,5-bisphosphate (1-18:0, 2-16:1) transport, cell envelope-cytoplasm | 1-phosphatidyl-1D-myo-inositol 4,5-bisphosphate (1-18:0, 2-16:1) (s_3410) <=> 1-phosphatidyl-1D-myo-inositol 4,5-bisphosphate (1-18:0, 2-16:1) (s_3501) | cytoplasm | - | - | -
r_3619: 1-phosphatidyl-1D-myo-inositol 4,5-bisphosphate (1-18:1, 2-16:1) transport, cell envelope-cytoplasm | 1-phosphatidyl-1D-myo-inositol 4,5-bisphosphate (1-18:1, 2-16:1) (s_3411) <=> 1-phosphatidyl-1D-myo-inositol 4,5-bisphosphate (1-18:1, 2-16:1) (s_3503) | cytoplasm | - | - | -
r_3620: 1-phosphatidyl-1D-myo-inositol 4,5-bisphosphate (1-16:0, 2-18:1) transport, cell envelope-cytoplasm | 1-phosphatidyl-1D-myo-inositol 4,5-bisphosphate (1-16:0, 2-18:1) (s_3412) <=> 1-phosphatidyl-1D-myo-inositol 4,5-bisphosphate (1-16:0, 2-18:1) (s_3505) | cytoplasm | - | - | -
r_3621: 1-phosphatidyl-1D-myo-inositol 4,5-bisphosphate (1-16:1, 2-18:1) transport, cell envelope-cytoplasm | 1-phosphatidyl-1D-myo-inositol 4,5-bisphosphate (1-16:1, 2-18:1) (s_3413) <=> 1-phosphatidyl-1D-myo-inositol 4,5-bisphosphate (1-16:1, 2-18:1) (s_3507) | cytoplasm | - | - | -
r_3622: 1-phosphatidyl-1D-myo-inositol 4,5-bisphosphate (1-18:0, 2-18:1) transport, cell envelope-cytoplasm | 1-phosphatidyl-1D-myo-inositol 4,5-bisphosphate (1-18:0, 2-18:1) (s_3414) <=> 1-phosphatidyl-1D-myo-inositol 4,5-bisphosphate (1-18:0, 2-18:1) (s_3509) | cytoplasm | - | - | -
r_3623: 1-phosphatidyl-1D-myo-inositol 4,5-bisphosphate (1-18:1, 2-18:1) transport, cell envelope-cytoplasm | 1-phosphatidyl-1D-myo-inositol 4,5-bisphosphate (1-18:1, 2-18:1) (s_3415) <=> 1-phosphatidyl-1D-myo-inositol 4,5-bisphosphate (1-18:1, 2-18:1) (s_3511) | cytoplasm | - | - | -
r_3624: 1-phosphatidyl-1D-myo-inositol 4-phosphate (1-16:0, 2-16:1) transport, cell envelope-cytoplasm | 1-phosphatidyl-1D-myo-inositol 4-phosphate (1-16:0, 2-16:1) (s_3325) <=> 1-phosphatidyl-1D-myo-inositol 4-phosphate (1-16:0, 2-16:1) (s_3576) | cytoplasm | - | - | -
r_3625: 1-phosphatidyl-1D-myo-inositol 4-phosphate (1-16:1, 2-16:1) transport, cell envelope-cytoplasm | 1-phosphatidyl-1D-myo-inositol 4-phosphate (1-16:1, 2-16:1) (s_3327) <=> 1-phosphatidyl-1D-myo-inositol 4-phosphate (1-16:1, 2-16:1) (s_3577) | cytoplasm | - | - | -
r_3626: 1-phosphatidyl-1D-myo-inositol 4-phosphate (1-18:0, 2-16:1) transport, cell envelope-cytoplasm | 1-phosphatidyl-1D-myo-inositol 4-phosphate (1-18:0, 2-16:1) (s_3329) <=> 1-phosphatidyl-1D-myo-inositol 4-phosphate (1-18:0, 2-16:1) (s_3578) | cytoplasm | - | - | -
r_3627: 1-phosphatidyl-1D-myo-inositol 4-phosphate (1-18:1, 2-16:1) transport, cell envelope-cytoplasm | 1-phosphatidyl-1D-myo-inositol 4-phosphate (1-18:1, 2-16:1) (s_3331) <=> 1-phosphatidyl-1D-myo-inositol 4-phosphate (1-18:1, 2-16:1) (s_3579) | cytoplasm | - | - | -
r_3628: 1-phosphatidyl-1D-myo-inositol 4-phosphate (1-16:0, 2-18:1) transport, cell envelope-cytoplasm | 1-phosphatidyl-1D-myo-inositol 4-phosphate (1-16:0, 2-18:1) (s_3333) <=> 1-phosphatidyl-1D-myo-inositol 4-phosphate (1-16:0, 2-18:1) (s_3580) | cytoplasm | - | - | -
r_3629: 1-phosphatidyl-1D-myo-inositol 4-phosphate (1-16:1, 2-18:1) transport, cell envelope-cytoplasm | 1-phosphatidyl-1D-myo-inositol 4-phosphate (1-16:1, 2-18:1) (s_3335) <=> 1-phosphatidyl-1D-myo-inositol 4-phosphate (1-16:1, 2-18:1) (s_3581) | cytoplasm | - | - | -
r_3630: 1-phosphatidyl-1D-myo-inositol 4-phosphate (1-18:0, 2-18:1) transport, cell envelope-cytoplasm | 1-phosphatidyl-1D-myo-inositol 4-phosphate (1-18:0, 2-18:1) (s_3337) <=> 1-phosphatidyl-1D-myo-inositol 4-phosphate (1-18:0, 2-18:1) (s_3582) | cytoplasm | - | - | -
r_3631: 1-phosphatidyl-1D-myo-inositol 4-phosphate (1-18:1, 2-18:1) transport, cell envelope-cytoplasm | 1-phosphatidyl-1D-myo-inositol 4-phosphate (1-18:1, 2-18:1) (s_3339) <=> 1-phosphatidyl-1D-myo-inositol 4-phosphate (1-18:1, 2-18:1) (s_3583) | cytoplasm | - | - | -